One subsystem of AGORA2 Lactobacillus casei 12A, a genome-scale metabolic model of Lactobacillus casei 12A, version 2.01: 11 reactions and 21 genes.
Reactions are grouped by the subsystem they have in other AGORA2 strains.

reaction | equation | compartment | EC | gene rule | PMID
2-Hydroxybutyrate:NAD+ Oxidoreductase | 2-Hydroxybutyrate + Nicotinamide adenine dinucleotide ⇌ 2-Oxobutanoate + proton + Nicotinamide adenine dinucleotide - reduced | cytoplasm | 1.1.1.27 | P258_RS0110470 or WP_003563599.1 or P258_RS0109820 or WP_003662706.1 or P258_RS0110620 or P258_RS0109380 | -
2-Oxobutanoate formate lyase | 2-Oxobutanoate + Coenzyme A → Formate + Propanoyl-CoA | cytoplasm | 2.3.1.54 | P258_RS0109195 | -
Propanoyl-CoA:acetyl-CoA C-acyltransferase | choloyl-CoA(4-) + Propanoyl-CoA ⇌ 3alpha,7alpha,12alpha-trihydroxy-24-oxo-5beta-cholestan-26-oyl-CoA(4-) + Coenzyme A | cytoplasm | - | P258_RS0112425 | -
Phosphate acetyltransferase | hydrogenphosphate + Propanoyl-CoA → Coenzyme A + Propanoyl phosphate | cytoplasm | 2.3.1.8 | P258_RS0109910 or WP_003564336.1 | -
Propionate kinase | ADP + Propanoyl phosphate ⇌ ATP + Propionate | cytoplasm | 2.7.2.1 | P258_RS0104070 or P258_RS0111815 or WP_003562823.1 or WP_003566891.1 | -
S 2 Methyl 3 oxopropanoyl CoA pyruvate carboxyltransferase | (S)-methylmalonyl-CoA(5-) + Pyruvate ⇌ Oxaloacetate + Propanoyl-CoA | cytoplasm | - | WP_003565523.1 or P258_RS0104095 | -
Malonyl CoA pyruvate carboxytransferase | Malonyl-CoA + Pyruvate ⇌ Acetyl-CoA + Oxaloacetate | cytoplasm | - | P258_RS0104095 or WP_003565523.1 | -
Acetoacetyl Coenzyme A:Acetate Coa-Transferase | Acetoacetate + ATP + Coenzyme A → Acetoacetyl-CoA + AMP + Diphosphate | cytoplasm | 6.2.1.16 | unknown gene and P258_RS0107475 | -
ATP:branched-chain-fatty-acid 1-phosphotransferase | ATP + proton + Isobutyrate, 2-Methylpropanoate ⇌ 2-Methylpropanoyl phosphate + ADP | cytoplasm | - | WP_003562667.1 | -
(S)-Methylmalonyl-CoA hydrolase | Water + (S)-methylmalonyl-CoA(5-) ⇌ Methylmalonate + Coenzyme A + proton | cytoplasm | - | P258_RS0102895 | -
3-Oxopropanoate:NADP+ oxidoreductase (decarboxylating, CoA-acetylating) | Coenzyme A + 3-oxopropanoate + Nicotinamide adenine dinucleotide phosphate ⇌ proton + Malonyl-CoA + Nicotinamide adenine dinucleotide phosphate - reduced | cytoplasm | - | WP_025599625.1 or P258_RS0110030 | -

Genes: P258_RS0110470, WP_003563599.1, P258_RS0109820, WP_003662706.1, P258_RS0110620, P258_RS0109380, P258_RS0107475, WP_003562667.1, P258_RS0104095, WP_003565523.1, P258_RS0102895, WP_025599625.1, P258_RS0110030, P258_RS0109195, P258_RS0104070, P258_RS0111815, WP_003562823.1, WP_003566891.1, P258_RS0112425, P258_RS0109910, WP_003564336.1

Subsystem: Propanoate metabolism